Pathway: Atrazine degradation - Rhizobium etli bv. phaseoli IE4803
KEGG pathway rep00791
Organism: Rhizobium etli bv. phaseoli IE4803 (Prokaryotes > Bacteria > Alphaproteobacteria > Rhizobium)
Derived from the reference map by orthology, which does not show that the pathway is active here.
Class: Metabolism > Xenobiotics biodegradation and metabolism

## Reactions
* Urea => CO2. Urea + H2O <=> CO2 + 2 Ammonia (R00131, EC 3.5.1.5). Catalysed by urease subunit alpha: ureC (IE4803_CH03539); urease subunit beta: ureB (IE4803_CH03542); urease subunit gamma: ureA (IE4803_CH03544).
* Urea => Urea-1-carboxylate. ATP + Urea + HCO3- <=> ADP + Orthophosphate + Urea-1-carboxylate (R00774, EC 6.3.4.6). Catalysed by urea/guanidine carboxylase: IE4803_CH03761.
* Urea-1-carboxylate => CO2. Urea-1-carboxylate + H2O <=> 2 CO2 + 2 Ammonia (R00005, EC 3.5.1.54). Catalysed by allophanate hydrolase: IE4803_CH03762.
* Urea => HCO3-. Urea + 2 H2O <=> HCO3- + 2 Ammonia (R13420, EC 3.5.1.5). Catalysed by urease subunit alpha: ureC; urease subunit beta: ureB; urease subunit gamma: ureA.
* Hydroxyatrazine => N-Isopropylammelide. Hydroxyatrazine + H2O <=> N-Isopropylammelide + Ethylamine (R05559, EC 3.5.4.43). Catalysed by hydroxydechloroatrazine ethylaminohydrolase: atzB (IE4803_PD00305).
* Biuret => Urea-1-carboxylate. Biuret + H2O <=> Urea-1-carboxylate + Ammonia (R05563, EC 3.5.1.84). Catalysed by biuret amidohydrolase: IE4803_CH03777.
* 2-Chloro-4-hydroxy-6-amino-1,3,5-triazine => Ammelide. 2-Chloro-4-hydroxy-6-amino-1,3,5-triazine + H2O <=> Ammelide + Hydrochloric acid (R06966, EC 3.5.4.43). Catalysed by hydroxydechloroatrazine ethylaminohydrolase: atzB.
* ATP + Guanidine + HCO3- <=> ADP + Orthophosphate + Carboxyguanidine (R13626, EC 6.3.4.26). Catalysed by urea/guanidine carboxylase: IE4803_CH03761.
* Carboxyguanidine + H2O <=> Urea-1-carboxylate + Ammonia (R13628, EC 3.5.1.140). Catalysed by carboxyguanidine deiminase: IE4803_CH03759; carboxyguanidine deiminase: IE4803_CH03760.
* Triuret + H2O <=> 1-Carboxybiuret + Ammonia (R13636, EC 3.5.2.-). Catalysed by triuret hydrolase: IE4803_CH03779.
